Cell wall biosynthesis in Bifidobacterium longum
Subsystem of Bifidobacterium longum longum ATCC 55813 (cgj-tang/MAMBO_MCMC_run), a genome-scale metabolic model of Bifidobacterium longum. It holds 10 reactions and 2 genes.
The model file names no subsystems; reactions are grouped by the subsystem or pathway that their identifiers have in BiGG, VMH, KEGG or MetaCyc, so a group may be only a fragment of its pathway.

1. Peptidoglycan subunit synthesis
   Peptidoglycan polymer (n-1 subunits) + proton + Undecaprenyl-diphospho-N-acetylmuramoyl-(N-acetylglucosamine)-L-ala-D-glu-meso-2,6-diaminopimeloyl-D-ala-D-ala => Peptidoglycan polymer (n subunits) + carbon dioxide + Undecaprenyl diphosphate  (cytosol)
   Genes: 0000000.0.peg.1686 [g342]

2. myristoyl-lipoteichoic acid synthesis (n=24), linked, N-acetylglucosamine substituted, EC 2.7.8.-
   Myristoyllipoteichoic acid (n=24), linked, unsubstituted + 24 UDP-N-acetyl-alpha-D-glucosamine(2-) <=> 24 proton + Myristoyllipoteichoic acid (n=24), linked, N-acetyl-D-glucosamine + 24 UDP  (cytosol)
   Genes: 0000000.0.peg.729 [g17]

3. palmitoyl-lipoteichoic acid synthesis (n=24), linked, N-acetylglucosamine substituted, EC 2.7.8.-
   Palmitoyllipoteichoic acid (n=24), linked, unsubstituted + 24 UDP-N-acetyl-alpha-D-glucosamine(2-) <=> 24 proton + Palmitoyllipoteichoic acid (n=24), linked, N-acetyl-D-glucosamine + 24 UDP  (cytosol)
   Genes: 0000000.0.peg.729 [g17]

4. stearoyl-lipoteichoic acid synthesis (n=24), linked, N-acetylglucosamine substituted, EC 2.7.8.-
   Stearoyllipoteichoic acid (n=24), linked, unsubstituted + 24 UDP-N-acetyl-alpha-D-glucosamine(2-) <=> 24 proton + Stearoyllipoteichoic acid (n=24), linked, N-acetyl-D-glucosamine + 24 UDP  (cytosol)
   Genes: 0000000.0.peg.729 [g17]

5. anteisopentadecanoyl-lipoteichoic acid synthesis (n=24), linked, N-acetylglucosamine substituted, EC 2.7.8.-
   Anteisopentadecanoyllipoteichoic acid (n=24), linked, unsubstituted + 24 UDP-N-acetyl-alpha-D-glucosamine(2-) <=> Anteisopentadecanoyllipoteichoic acid (n=24), linked, N-acetyl-D-glucosamine + 24 proton + 24 UDP  (cytosol)
   Genes: 0000000.0.peg.729 [g17]

6. anteisoheptadecanoyl-lipoteichoic acid synthesis (n=24), linked, N-acetylglucosamine substituted, EC 2.7.8.-
   Anteisoheptadecanoyllipoteichoic acid (n=24), linked, unsubstituted + 24 UDP-N-acetyl-alpha-D-glucosamine(2-) <=> Anteisoheptadecanoyllipoteichoic acid (n=24), linked, N-acetyl-D-glucosamine + 24 proton + 24 UDP  (cytosol)
   Genes: 0000000.0.peg.729 [g17]

7. isotetradecanoyl-lipoteichoic acid synthesis (n=24), linked, N-acetylglucosamine substituted, EC 2.7.8.-
   Isotetradecanoyllipoteichoic acid (n=24), linked, unsubstituted + 24 UDP-N-acetyl-alpha-D-glucosamine(2-) <=> 24 proton + Isotetradecanoyllipoteichoic acid (n=24), linked, N-acetyl-D-glucosamine + 24 UDP  (cytosol)
   Genes: 0000000.0.peg.729 [g17]

8. isopentadecanoyl-lipoteichoic acid synthesis (n=24), linked, N-acetylglucosamine substituted, EC 2.7.8.-
   Isopentadecanoyllipoteichoic acid (n=24), linked, unsubstituted + 24 UDP-N-acetyl-alpha-D-glucosamine(2-) <=> 24 proton + Isopentadecanoyllipoteichoic acid (n=24), linked, N-acetyl-D-glucosamine + 24 UDP  (cytosol)
   Genes: 0000000.0.peg.729 [g17]

9. isohexadecanoyl-lipoteichoic acid synthesis (n=24), linked, N-acetylglucosamine substituted, EC 2.7.8.-
   Isohexadecanoyllipoteichoic acid (n=24), linked, unsubstituted + 24 UDP-N-acetyl-alpha-D-glucosamine(2-) <=> 24 proton + Isohexadecanoyllipoteichoic acid (n=24), linked, N-acetyl-D-glucosamine + 24 UDP  (cytosol)
   Genes: 0000000.0.peg.729 [g17]

10. isoheptadecanoyl-lipoteichoic acid synthesis (n=24), linked, N-acetylglucosamine substituted, EC 2.7.8.-
   Isoheptadecanoyllipoteichoic acid (n=24), linked, unsubstituted + 24 UDP-N-acetyl-alpha-D-glucosamine(2-) <=> 24 proton + Isoheptadecanoyllipoteichoic acid (n=24), linked, N-acetyl-D-glucosamine + 24 UDP  (cytosol)
   Genes: 0000000.0.peg.729 [g17]

Genes: 0000000.0.peg.1686, 0000000.0.peg.729